# Metabolic pathways - Serratia sp. Tan611 (part 3 of 9)
KEGG pathway sert01100
Organism: Serratia sp. Tan611 (Prokaryotes > Bacteria > Enterobacteria > Serratia)
Projected from a reference pathway through KEGG orthologs, so not all of it need apply to this organism.
Only part of this genome's gene assignments is listed here.

Deoxyribonucleotide biosynthesis, ADP/GDP/CDP/UDP => dATP/dGTP/dCTP/dUTP (module M00053, complete in this genome):
5) New starting compound: CDP <=> dCDP. dCDP + Thioredoxin disulfide + H2O <=> Thioredoxin + CDP (R02024, EC 1.17.4.1). Catalysed by ribonucleoside-diphosphate reductase alpha chain: nrdA, nrdE; ribonucleoside-diphosphate reductase beta chain: nrdB, nrdF.
6) dCDP <=> dCTP. ATP + dCDP <=> ADP + dCTP (R02326, EC 2.7.4.6). Catalysed by nucleoside-diphosphate kinase: ndk.
7) New starting compound: UDP <=> dUDP. dUDP + Thioredoxin disulfide + H2O <=> Thioredoxin + UDP (R02018, EC 1.17.4.1). Catalysed by ribonucleoside-diphosphate reductase alpha chain: nrdA, nrdE; ribonucleoside-diphosphate reductase beta chain: nrdB, nrdF.
8) dUDP <=> dUTP. ATP + dUDP <=> ADP + dUTP (R02331, EC 2.7.4.6). Catalysed by nucleoside-diphosphate kinase: ndk.

Gluconeogenesis, oxaloacetate => fructose-6P (module M00003, complete in this genome):
1) Oxaloacetate <=> Phosphoenolpyruvate. ATP + Oxaloacetate <=> ADP + Phosphoenolpyruvate + CO2 (R00341, EC 4.1.1.49). Catalysed by phosphoenolpyruvate carboxykinase (ATP): pck (TAN611_2086), pck (TAN611_4544).
2) Phosphoenolpyruvate <=> 2-Phospho-D-glycerate. Reaction R00658 (eno), as in step 9 of module M00001.
3) 2-Phospho-D-glycerate <=> 3-Phospho-D-glycerate. Reaction R01518 (gpmA, gpmI, ytjC), as in step 8 of module M00001.
4) 3-Phospho-D-glycerate <=> 3-Phospho-D-glyceroyl phosphate. Reaction R01512 (pgk), as in step 7 of module M00001.
5) 3-Phospho-D-glyceroyl phosphate <=> D-Glyceraldehyde 3-phosphate. Reaction R01061 (gap, gapA), as in step 6 of module M00001.
6) D-Glyceraldehyde 3-phosphate <=> Glycerone phosphate. Reaction R01015 (tpiA), as in step 5 of module M00001.
7) Glycerone phosphate + D-Glyceraldehyde 3-phosphate <=> D-Fructose 1,6-bisphosphate. Reaction R01068 (fbaA, fbaB), as in step 4 of module M00001.
8) D-Fructose 1,6-bisphosphate <=> D-Fructose 6-phosphate. D-Fructose 1,6-bisphosphate + H2O <=> D-Fructose 6-phosphate + Orthophosphate (R00762, EC 3.1.3.11). Catalysed by fructose-1,6-bisphosphatase II: glpX (TAN611_4671); fructose-1,6-bisphosphatase I: fbp (TAN611_0436).

C5 isoprenoid biosynthesis, non-mevalonate pathway (module M00096, complete in this genome):
1) D-Glyceraldehyde 3-phosphate + Pyruvate <=> 1-Deoxy-D-xylulose 5-phosphate. Pyruvate + D-Glyceraldehyde 3-phosphate <=> 1-Deoxy-D-xylulose 5-phosphate + CO2 (R05636, EC 2.2.1.7). Catalysed by 1-deoxy-D-xylulose-5-phosphate synthase: dxs (TAN611_1064).
2) 1-Deoxy-D-xylulose 5-phosphate <=> 2-C-Methyl-D-erythritol 4-phosphate. 2-C-Methyl-D-erythritol 4-phosphate + NADP+ <=> 1-Deoxy-D-xylulose 5-phosphate + NADPH + H+ (R05688, EC 1.1.1.267). Catalysed by 1-deoxy-D-xylulose-5-phosphate reductoisomerase: dxr (TAN611_3740).
3) 2-C-Methyl-D-erythritol 4-phosphate <=> 4-(Cytidine 5'-diphospho)-2-C-methyl-D-erythritol. Reaction R05633.
4) 4-(Cytidine 5'-diphospho)-2-C-methyl-D-erythritol <=> 2-Phospho-4-(cytidine 5'-diphospho)-2-C-methyl-D-erythritol. 4-(Cytidine 5'-diphospho)-2-C-methyl-D-erythritol + ATP <=> 2-Phospho-4-(cytidine 5'-diphospho)-2-C-methyl-D-erythritol + ADP (R05634, EC 2.7.1.148). Catalysed by 4-diphosphocytidyl-2-C-methyl-D-erythritol kinase: ispE (TAN611_2745).
5) 2-Phospho-4-(cytidine 5'-diphospho)-2-C-methyl-D-erythritol <=> 2-C-Methyl-D-erythritol 2,4-cyclodiphosphate. 2-Phospho-4-(cytidine 5'-diphospho)-2-C-methyl-D-erythritol <=> 2-C-Methyl-D-erythritol 2,4-cyclodiphosphate + CMP (R05637, EC 4.6.1.12). Catalysed by 2-C-methyl-D-erythritol 2,4-cyclodiphosphate synthase: ispF (TAN611_0851).
6) 2-C-Methyl-D-erythritol 2,4-cyclodiphosphate <=> 1-Hydroxy-2-methyl-2-butenyl 4-diphosphate. 2-C-Methyl-D-erythritol 2,4-cyclodiphosphate + 2 Reduced ferredoxin <=> 1-Hydroxy-2-methyl-2-butenyl 4-diphosphate + H2O + 2 Oxidized ferredoxin (R08689, EC 1.17.7.1). Catalysed by (E)-4-hydroxy-3-methylbut-2-enyl-diphosphate synthase: ispG (TAN611_3586). Alternatively: 1-Hydroxy-2-methyl-2-butenyl 4-diphosphate + H2O + Oxidized flavodoxin <=> 2-C-Methyl-D-erythritol 2,4-cyclodiphosphate + Reduced flavodoxin (R10859, EC 1.17.7.3). Catalysed by (E)-4-hydroxy-3-methylbut-2-enyl-diphosphate synthase: ispG.
7) 1-Hydroxy-2-methyl-2-butenyl 4-diphosphate <=> Isopentenyl diphosphate. 1-Hydroxy-2-methyl-2-butenyl 4-diphosphate + 2 Reduced ferredoxin + 2 H+ <=> Isopentenyl diphosphate + 2 Oxidized ferredoxin + H2O (R05884, EC 1.17.7.4). Catalysed by 4-hydroxy-3-methylbut-2-en-1-yl diphosphate reductase: ispH (TAN611_0720).
8) Isopentenyl diphosphate <=> Dimethylallyl diphosphate (R01123, EC 5.3.3.2). Catalysed by isopentenyl-diphosphate Delta-isomerase: idi (TAN611_1672).

Benzoate degradation, benzoate => catechol / methylbenzoate => methylcatechol (module M00551, complete in this genome):
1) Benzoate <=> (1R,6S)-1,6-Dihydroxycyclohexa-2,4-diene-1-carboxylate. Benzoate + NADH + H+ + Oxygen <=> (1R,6S)-1,6-Dihydroxycyclohexa-2,4-diene-1-carboxylate + NAD+ (R05621, EC 1.14.12.10). Catalysed by benzoate/toluate 1,2-dioxygenase subunit alpha: cbdA (TAN611_3020); benzoate/toluate 1,2-dioxygenase subunit beta: benB (TAN611_3021); benzoate/toluate 1,2-dioxygenase reductase component: xylZ (TAN611_3022).
2) (1R,6S)-1,6-Dihydroxycyclohexa-2,4-diene-1-carboxylate <=> Catechol. (1R,6S)-1,6-Dihydroxycyclohexa-2,4-diene-1-carboxylate + NAD+ <=> Catechol + NADH + CO2 + H+ (R00813, EC 1.3.1.25). Catalysed by dihydroxycyclohexadiene carboxylate dehydrogenase: xylL (TAN611_3023).
3) New starting compound: Toluate <=> cis-1,2-Dihydroxy-4-methylcyclohexa-3,5-diene-1-carboxylate. Toluate + Oxygen + NADH + H+ <=> cis-1,2-Dihydroxy-4-methylcyclohexa-3,5-diene-1-carboxylate + NAD+ (R05290, EC 1.14.12.-). Catalysed by benzoate/toluate 1,2-dioxygenase subunit alpha: cbdA; benzoate/toluate 1,2-dioxygenase subunit beta: benB; benzoate/toluate 1,2-dioxygenase reductase component: xylZ.
4) cis-1,2-Dihydroxy-4-methylcyclohexa-3,5-diene-1-carboxylate <=> 4-Methylcatechol. cis-1,2-Dihydroxy-4-methylcyclohexa-3,5-diene-1-carboxylate + NAD+ <=> 4-Methylcatechol + CO2 + NADH + H+ (R05292, EC 1.3.1.67). Catalysed by dihydroxycyclohexadiene carboxylate dehydrogenase: xylL.
5) New starting compound: o-Toluate <=> 1,2-Dihydroxy-6-methylcyclohexa-3,5-dienecarboxylate. o-Toluate + Oxygen + NADH + H+ <=> 1,2-Dihydroxy-6-methylcyclohexa-3,5-dienecarboxylate + NAD+ (R05428, EC 1.14.12.-). Catalysed by benzoate/toluate 1,2-dioxygenase subunit alpha: cbdA; benzoate/toluate 1,2-dioxygenase subunit beta: benB; benzoate/toluate 1,2-dioxygenase reductase component: xylZ.
6) 1,2-Dihydroxy-6-methylcyclohexa-3,5-dienecarboxylate <=> 2,3-Dihydroxytoluene. 1,2-Dihydroxy-6-methylcyclohexa-3,5-dienecarboxylate + NAD+ <=> 2,3-Dihydroxytoluene + NADH + CO2 + H+ (R05314, EC 1.3.1.68). Catalysed by dihydroxycyclohexadiene carboxylate dehydrogenase: xylL.
7) New starting compound: m-Methylbenzoate <=> 1,6-Dihydroxy-5-methylcyclohexa-2,4-dienecarboxylate. m-Methylbenzoate + NADH + Oxygen + H+ <=> 1,6-Dihydroxy-5-methylcyclohexa-2,4-dienecarboxylate + NAD+ (R05665, EC 1.14.12.-). Catalysed by benzoate/toluate 1,2-dioxygenase subunit alpha: cbdA; benzoate/toluate 1,2-dioxygenase subunit beta: benB; benzoate/toluate 1,2-dioxygenase reductase component: xylZ.
8) 1,6-Dihydroxy-5-methylcyclohexa-2,4-dienecarboxylate <=> 2,3-Dihydroxytoluene. 1,6-Dihydroxy-5-methylcyclohexa-2,4-dienecarboxylate + NAD+ <=> 2,3-Dihydroxytoluene + CO2 + NADH + H+ (R05309, EC 1.3.1.-). Catalysed by dihydroxycyclohexadiene carboxylate dehydrogenase: xylL.

Siroheme biosynthesis, glutamyl-tRNA => siroheme (module M00846, complete in this genome):
1) L-Glutamyl-tRNA(Glu) <=> (S)-4-Amino-5-oxopentanoate. Reaction R04109 (hemA), as in step 2 of module M00121.
2) (S)-4-Amino-5-oxopentanoate <=> 5-Aminolevulinate. Reaction R02272 (hemL), as in step 3 of module M00121.
3) 5-Aminolevulinate <=> Porphobilinogen. Reaction R00036 (hemB), as in step 4 of module M00121.
4) Porphobilinogen <=> Hydroxymethylbilane. Reaction R00084 (hemC), as in step 5 of module M00121.
5) Hydroxymethylbilane <=> Uroporphyrinogen III. Reaction R03165 (hemD), as in step 6 of module M00121.
6) Uroporphyrinogen III <=> Precorrin 2. 2 S-Adenosyl-L-methionine + Uroporphyrinogen III <=> 2 S-Adenosyl-L-homocysteine + Precorrin 2 (R03194, EC 2.1.1.107). Catalysed by uroporphyrin-III C-methyltransferase / precorrin-2 dehydrogenase / sirohydrochlorin ferrochelatase: cysG (TAN611_0841), cysG (TAN611_4522); uroporphyrin-III C-methyltransferase: hemX (TAN611_0136).
7) Precorrin 2 <=> Sirohydrochlorin. Precorrin 2 + NAD+ <=> Sirohydrochlorin + NADH + H+ (R03947, EC 1.3.1.76). Catalysed by uroporphyrin-III C-methyltransferase / precorrin-2 dehydrogenase / sirohydrochlorin ferrochelatase: cysG.
8) Sirohydrochlorin <=> Siroheme. Siroheme + 2 H+ <=> Fe2+ + Sirohydrochlorin (R02864, EC 4.99.1.4). Catalysed by uroporphyrin-III C-methyltransferase / precorrin-2 dehydrogenase / sirohydrochlorin ferrochelatase: cysG.

Ubiquinone biosynthesis, O2-independent, prokaryotes, chorismate (+ polyprenyl-PP) => ubiquinol (module M00989, complete in this genome):
1) Chorismate <=> 4-Hydroxybenzoate. Reaction R01302 (ubiC), as in step 1 of module M00117.
2) 4-Hydroxybenzoate + all-trans-Polyprenyl diphosphate <=> 4-Hydroxy-3-polyprenylbenzoate. Reaction R05000 (ubiA), as in step 2 of module M00117.
3) 4-Hydroxy-3-polyprenylbenzoate <=> 2-Polyprenylphenol. Reaction R04985 (ubiD, ubiX), as in step 3 of module M00117.
4) 2-Polyprenylphenol <=> 2-Polyprenyl-6-hydroxyphenol. 2-Polyprenylphenol + Prephenate + Acceptor <=> 2-Polyprenyl-6-hydroxyphenol + Phenylpyruvate + CO2 + Reduced acceptor (R13439, EC 1.97.1.15). Catalysed by 2-(all-trans-polyprenyl)phenol 6-hydroxylase (prephenate) UbiU: yhbU (TAN611_0484); 2-(all-trans-polyprenyl)phenol 6-hydroxylase (prephenate) UbiV: yhbV (TAN611_0483).
5) 2-Polyprenyl-6-hydroxyphenol <=> 2-Polyprenyl-6-methoxyphenol. Reaction R08769 (ubiG), as in step 5 of module M00117.
6) 2-Polyprenyl-6-methoxyphenol <=> 2-Methoxy-6-all-trans-polyprenyl-1,4-benzoquinol. 2-Polyprenyl-6-methoxyphenol + Prephenate + Acceptor <=> 2-Methoxy-6-all-trans-polyprenyl-1,4-benzoquinol + Phenylpyruvate + CO2 + Reduced acceptor (R13440, EC 1.97.1.15). Catalysed by 2-(all-trans-polyprenyl)phenol 6-hydroxylase (prephenate) UbiU: yhbU; 2-(all-trans-polyprenyl)phenol 6-hydroxylase (prephenate) UbiV: yhbV.
7) 2-Methoxy-6-all-trans-polyprenyl-1,4-benzoquinol <=> 5-Methoxy-2-methyl-3-(all-trans-polyprenyl)benzene-1,4-diol. Reaction R09737 (ubiE), as in step 7 of module M00117.
8) 5-Methoxy-2-methyl-3-(all-trans-polyprenyl)benzene-1,4-diol <=> 3-Demethylubiquinol. 5-Methoxy-2-methyl-3-(all-trans-polyprenyl)benzene-1,4-diol + Prephenate + Acceptor <=> 3-Demethylubiquinol + Phenylpyruvate + CO2 + Reduced acceptor (R13441, EC 1.97.1.15). Catalysed by 2-(all-trans-polyprenyl)phenol 6-hydroxylase (prephenate) UbiU: yhbU; 2-(all-trans-polyprenyl)phenol 6-hydroxylase (prephenate) UbiV: yhbV.
9) 3-Demethylubiquinol <=> Ubiquinol. Reaction R12657 (ubiG), as in step 9 of module M00117.

PreQ1 biosynthesis, GTP => 7-Aminomethyl-7-deazaguanine (module M00988, complete in this genome):
1) GTP <=> Formamidopyrimidine nucleoside triphosphate. Reaction R00428 (folE), as in step 1 of module M00126.
2) Formamidopyrimidine nucleoside triphosphate <=> 2,5-Diaminopyrimidine nucleoside triphosphate. Reaction R05046 (folE), as in step 2 of module M00126.
3) 2,5-Diaminopyrimidine nucleoside triphosphate <=> 2,5-Diamino-6-(5'-triphosphoryl-3',4'-trihydroxy-2'-oxopentyl)-amino-4-oxopyrimidine. Reaction R05048 (folE), as in step 3 of module M00126.
4) 2,5-Diamino-6-(5'-triphosphoryl-3',4'-trihydroxy-2'-oxopentyl)-amino-4-oxopyrimidine <=> 7,8-Dihydroneopterin 3'-triphosphate. Reaction R04639 (folE), as in step 4 of module M00126.
5) 7,8-Dihydroneopterin 3'-triphosphate <=> 6-Carboxy-5,6,7,8-tetrahydropterin. 7,8-Dihydroneopterin 3'-triphosphate + H2O <=> 6-Carboxy-5,6,7,8-tetrahydropterin + Acetaldehyde + Triphosphate (R09959, EC 4.1.2.50). Catalysed by 6-pyruvoyltetrahydropterin/6-carboxytetrahydropterin synthase: ygcM (TAN611_0834).
6) 6-Carboxy-5,6,7,8-tetrahydropterin <=> 7-Carboxy-7-carbaguanine. 6-Carboxy-5,6,7,8-tetrahydropterin <=> 7-Carboxy-7-carbaguanine + Ammonia (R10002, EC 4.3.99.3). Catalysed by 7-carboxy-7-deazaguanine synthase: queE (TAN611_0833).
7) 7-Carboxy-7-carbaguanine <=> 7-Cyano-7-carbaguanine. 2 ATP + Ammonia + 7-Carboxy-7-carbaguanine <=> 2 AMP + 2 Diphosphate + 7-Cyano-7-carbaguanine (R09978, EC 6.3.4.20). Catalysed by 7-cyano-7-deazaguanine synthase: queC (TAN611_1088).
8) 7-Cyano-7-carbaguanine <=> 7-Aminomethyl-7-carbaguanine. 7-Aminomethyl-7-carbaguanine + 2 NADP+ <=> 7-Cyano-7-carbaguanine + 2 NADPH + 2 H+ (R07605, EC 1.7.1.13). Catalysed by 7-cyano-7-deazaguanine reductase: queF (TAN611_3754).

Shikimate pathway, phosphoenolpyruvate + erythrose-4P => chorismate (module M00022, complete in this genome):
1) Phosphoenolpyruvate + D-Erythrose 4-phosphate <=> 2-Dehydro-3-deoxy-D-arabino-heptonate 7-phosphate. Phosphoenolpyruvate + D-Erythrose 4-phosphate + H2O <=> 2-Dehydro-3-deoxy-D-arabino-heptonate 7-phosphate + Orthophosphate (R01826, EC 2.5.1.54). Catalysed by 3-deoxy-7-phosphoheptulonate synthase: aroF (TAN611_0898), aroG (TAN611_1271), aroH (TAN611_2181).
2) 2-Dehydro-3-deoxy-D-arabino-heptonate 7-phosphate <=> 3-Dehydroquinate. 2-Dehydro-3-deoxy-D-arabino-heptonate 7-phosphate <=> 3-Dehydroquinate + Orthophosphate (R03083, EC 4.2.3.4). Catalysed by 3-dehydroquinate synthase: aroB (TAN611_4529).
3) 3-Dehydroquinate <=> 3-Dehydroshikimate. 3-Dehydroquinate <=> 3-Dehydroshikimate + H2O (R03084, EC 4.2.1.10). Catalysed by 3-dehydroquinate dehydratase II: aroQ (TAN611_2082), aroQ (TAN611_4338).
4) 3-Dehydroshikimate <=> Shikimate. Shikimate + NADP+ <=> 3-Dehydroshikimate + NADPH + H+ (R02413, EC 1.1.1.25). Catalysed by shikimate dehydrogenase: sdhL (TAN611_4153), aroE (TAN611_4430).
5) Shikimate <=> Shikimate 3-phosphate. ATP + Shikimate <=> ADP + Shikimate 3-phosphate (R02412, EC 2.7.1.71). Catalysed by shikimate kinase: aroL (TAN611_1030), aroK (TAN611_4530).
6) Shikimate 3-phosphate <=> 5-O-(1-Carboxyvinyl)-3-phosphoshikimate. Phosphoenolpyruvate + Shikimate 3-phosphate <=> Orthophosphate + 5-O-(1-Carboxyvinyl)-3-phosphoshikimate (R03460, EC 2.5.1.19). Catalysed by 3-phosphoshikimate 1-carboxyvinyltransferase: aroA (TAN611_1732).
7) 5-O-(1-Carboxyvinyl)-3-phosphoshikimate <=> Chorismate. 5-O-(1-Carboxyvinyl)-3-phosphoshikimate <=> Chorismate + Orthophosphate (R01714, EC 4.2.3.5). Catalysed by chorismate synthase: aroC (TAN611_3362).

Riboflavin biosynthesis, plants and bacteria, GTP => riboflavin/FMN/FAD (module M00125, complete in this genome):
1) GTP <=> 2,5-Diamino-6-(5-phospho-D-ribosylamino)pyrimidin-4(3H)-one. GTP + 4 H2O <=> Formate + 2,5-Diamino-6-(5-phospho-D-ribosylamino)pyrimidin-4(3H)-one + 2 Orthophosphate (R00425, EC 3.5.4.25). Catalysed by GTP cyclohydrolase II: ribA (TAN611_2587).
2) 2,5-Diamino-6-(5-phospho-D-ribosylamino)pyrimidin-4(3H)-one <=> 5-Amino-6-(5'-phosphoribosylamino)uracil. 2,5-Diamino-6-(5-phospho-D-ribosylamino)pyrimidin-4(3H)-one + H2O <=> 5-Amino-6-(5'-phosphoribosylamino)uracil + Ammonia (R03459, EC 3.5.4.26). Catalysed by diaminohydroxyphosphoribosylaminopyrimidine deaminase / 5-amino-6-(5-phosphoribosylamino)uracil reductase: ribD (TAN611_1059).
3) 5-Amino-6-(5'-phosphoribosylamino)uracil <=> 5-Amino-6-(5'-phospho-D-ribitylamino)uracil. 5-Amino-6-(5'-phospho-D-ribitylamino)uracil + NADP+ <=> 5-Amino-6-(5'-phosphoribosylamino)uracil + NADPH + H+ (R03458, EC 1.1.1.193). Catalysed by diaminohydroxyphosphoribosylaminopyrimidine deaminase / 5-amino-6-(5-phosphoribosylamino)uracil reductase: ribD.
4) 5-Amino-6-(5'-phospho-D-ribitylamino)uracil <=> 5-Amino-6-(1-D-ribitylamino)uracil. 5-Amino-6-(5'-phospho-D-ribitylamino)uracil + H2O <=> 5-Amino-6-(1-D-ribitylamino)uracil + Orthophosphate (R07280, EC 3.1.3.104). Catalysed by FMN hydrolase / 5-amino-6-(5-phospho-D-ribitylamino)uracil phosphatase: yigB (TAN611_0145).
5) New starting compound: D-Ribulose 5-phosphate <=> L-3,4-Dihydroxybutan-2-one 4-phosphate. D-Ribulose 5-phosphate <=> L-3,4-Dihydroxybutan-2-one 4-phosphate + Formate (R07281, EC 4.1.99.12). Catalysed by 3,4-dihydroxy 2-butanone 4-phosphate synthase: ribB (TAN611_4193).
6) 5-Amino-6-(1-D-ribitylamino)uracil + L-3,4-Dihydroxybutan-2-one 4-phosphate <=> 6,7-Dimethyl-8-(D-ribityl)lumazine. 5-Amino-6-(1-D-ribitylamino)uracil + L-3,4-Dihydroxybutan-2-one 4-phosphate <=> 6,7-Dimethyl-8-(D-ribityl)lumazine + 2 H2O + Orthophosphate (R04457, EC 2.5.1.78). Catalysed by 6,7-dimethyl-8-ribityllumazine synthase: ribE (TAN611_1060).
7) 6,7-Dimethyl-8-(D-ribityl)lumazine <=> Riboflavin. 2 6,7-Dimethyl-8-(D-ribityl)lumazine <=> Riboflavin + 5-Amino-6-(1-D-ribitylamino)uracil (R00066, EC 2.5.1.9). Catalysed by riboflavin synthase: ribC (TAN611_2205).
8) Riboflavin <=> FMN. Reaction R00549.
9) FMN <=> FAD. Reaction R00161.

NAD biosynthesis, aspartate => quinolinate => NAD (module M00115, complete in this genome):
1) L-Aspartate <=> Iminoaspartate. L-Aspartate + Oxygen <=> Iminoaspartate + Hydrogen peroxide (R00481, EC 1.4.3.16). Catalysed by L-aspartate oxidase: nadB (TAN611_3641). Alternatively: L-Aspartate + NAD+ <=> Iminoaspartate + NADH + H+ (R07410, EC 1.4.1.21). Catalysed by aspartate dehydrogenase: nadX (TAN611_3906). Alternatively: L-Aspartate + NADP+ <=> Iminoaspartate + NADPH + H+ (R07407, EC 1.4.1.21). Catalysed by aspartate dehydrogenase: nadX.
2) Iminoaspartate <=> Quinolinate. Quinolinate + 2 H2O + Orthophosphate <=> Iminoaspartate + Glycerone phosphate (R04292, EC 2.5.1.72). Catalysed by quinolinate synthase: nadA (TAN611_1265).
3) Quinolinate <=> Nicotinate D-ribonucleotide. Nicotinate D-ribonucleotide + Diphosphate + CO2 <=> Quinolinate + 5-Phospho-alpha-D-ribose 1-diphosphate (R03348, EC 2.4.2.19). Catalysed by nicotinate-nucleotide pyrophosphorylase (carboxylating): nadC (TAN611_0797).
4) Nicotinate D-ribonucleotide <=> Deamino-NAD+. ATP + Nicotinate D-ribonucleotide <=> Diphosphate + Deamino-NAD+ (R03005, EC 2.7.7.1, 2.7.7.18). Catalysed by nicotinate-nucleotide adenylyltransferase: nadD (TAN611_1186); HTH-type transcriptional regulator, transcriptional repressor of NAD biosynthesis genes: nadR (TAN611_0686).
5) Deamino-NAD+ <=> NAD+. ATP + Deamino-NAD+ + L-Glutamine + H2O <=> AMP + Diphosphate + NAD+ + L-Glutamate (R00257, EC 6.3.5.1). Catalysed by NAD+ synthase (glutamine-hydrolysing): nadE (TAN611_3612).

Pyridoxal phosphate biosynthesis, erythrose-4P => pyridoxal-P (module M00124, complete in this genome):
1) D-Erythrose 4-phosphate <=> 4-Phospho-D-erythronate. D-Erythrose 4-phosphate + NAD+ + H2O <=> 4-Phospho-D-erythronate + NADH + H+ (R01825, EC 1.2.1.72). Catalysed by D-erythrose 4-phosphate dehydrogenase: epd (TAN611_3900).
2) 4-Phospho-D-erythronate <=> 2-Oxo-3-hydroxy-4-phosphobutanoate. 4-Phospho-D-erythronate + NAD+ <=> 2-Oxo-3-hydroxy-4-phosphobutanoate + NADH + H+ (R04210, EC 1.1.1.290). Catalysed by erythronate-4-phosphate dehydrogenase: pdxB (TAN611_3335).
3) 2-Oxo-3-hydroxy-4-phosphobutanoate <=> O-Phospho-4-hydroxy-L-threonine. O-Phospho-4-hydroxy-L-threonine + 2-Oxoglutarate <=> 2-Oxo-3-hydroxy-4-phosphobutanoate + L-Glutamate (R05085, EC 2.6.1.52). Catalysed by phosphoserine aminotransferase: serC (TAN611_1731).
4) O-Phospho-4-hydroxy-L-threonine <=> 2-Amino-3-oxo-4-phosphonooxybutyrate. O-Phospho-4-hydroxy-L-threonine + NAD+ <=> 2-Amino-3-oxo-4-phosphonooxybutyrate + NADH + H+ (R05681, EC 1.1.1.262). Catalysed by 4-hydroxythreonine-4-phosphate dehydrogenase: pdxA (TAN611_0741).
5) 2-Amino-3-oxo-4-phosphonooxybutyrate <=> 3-Amino-2-oxopropyl phosphate. 2-Amino-3-oxo-4-phosphonooxybutyrate <=> 3-Amino-2-oxopropyl phosphate + CO2 (R07406, EC 1.1.1.262). Catalysed by 4-hydroxythreonine-4-phosphate dehydrogenase: pdxA.
6) 3-Amino-2-oxopropyl phosphate <=> Pyridoxine phosphate. 3-Amino-2-oxopropyl phosphate + 1-Deoxy-D-xylulose 5-phosphate <=> Pyridoxine phosphate + Orthophosphate + 2 H2O (R05838, EC 2.6.99.2). Catalysed by pyridoxine 5-phosphate synthase: pdxJ (TAN611_3628).
7) Pyridoxine phosphate <=> Pyridoxal phosphate. Pyridoxine phosphate + Oxygen <=> Hydrogen peroxide + Pyridoxal phosphate (R00278, EC 1.4.3.5). Catalysed by pyridoxamine 5'-phosphate oxidase: pdxH (TAN611_2233).

UDP-MurNAc biosynthesis, Fru-6P => UDP-MurNAc (module M00995, complete in this genome):
1) D-Fructose 6-phosphate <=> D-Glucosamine 6-phosphate. L-Glutamine + D-Fructose 6-phosphate <=> L-Glutamate + D-Glucosamine 6-phosphate (R00768, EC 2.6.1.16). Catalysed by glutamine---fructose-6-phosphate transaminase (isomerizing): glmS (TAN611_4805).
2) D-Glucosamine 6-phosphate <=> alpha-D-Glucosamine 1-phosphate. alpha-D-Glucosamine 1-phosphate <=> D-Glucosamine 6-phosphate (R02060, EC 5.4.2.10). Catalysed by phosphoglucosamine mutase: glmM (TAN611_0461).
3) alpha-D-Glucosamine 1-phosphate <=> N-Acetyl-alpha-D-glucosamine 1-phosphate. Acetyl-CoA + alpha-D-Glucosamine 1-phosphate <=> CoA + N-Acetyl-alpha-D-glucosamine 1-phosphate (R05332, EC 2.3.1.157). Catalysed by bifunctional UDP-N-acetylglucosamine pyrophosphorylase / glucosamine-1-phosphate N-acetyltransferase: glmU (TAN611_4804).
4) N-Acetyl-alpha-D-glucosamine 1-phosphate <=> UDP-N-acetyl-alpha-D-glucosamine. UTP + N-Acetyl-alpha-D-glucosamine 1-phosphate <=> Diphosphate + UDP-N-acetyl-alpha-D-glucosamine (R00416, EC 2.7.7.23). Catalysed by bifunctional UDP-N-acetylglucosamine pyrophosphorylase / glucosamine-1-phosphate N-acetyltransferase: glmU.
5) UDP-N-acetyl-alpha-D-glucosamine <=> UDP-N-acetyl-3-(1-carboxyvinyl)-D-glucosamine. Phosphoenolpyruvate + UDP-N-acetyl-alpha-D-glucosamine <=> UDP-N-acetyl-3-(1-carboxyvinyl)-D-glucosamine + Orthophosphate (R00660, EC 2.5.1.7). Catalysed by UDP-N-acetylglucosamine 1-carboxyvinyltransferase: murA (TAN611_4282).
6) UDP-N-acetyl-3-(1-carboxyvinyl)-D-glucosamine <=> UDP-N-acetylmuramate. UDP-N-acetylmuramate + NAD+ <=> UDP-N-acetyl-3-(1-carboxyvinyl)-D-glucosamine + NADH + H+ (R03191, EC 1.3.1.98). Catalysed by UDP-N-acetylmuramate dehydrogenase: murB (TAN611_0240). Alternatively: UDP-N-acetylmuramate + NADP+ <=> UDP-N-acetyl-3-(1-carboxyvinyl)-D-glucosamine + NADPH + H+ (R03192, EC 1.3.1.98). Catalysed by UDP-N-acetylmuramate dehydrogenase: murB.

Glyoxylate cycle (module M00012, complete in this genome):
1) Acetyl-CoA + Oxaloacetate <=> Citrate. Reaction R00351 (gltA), as in step 1 of module M00009.
2) Citrate <=> cis-Aconitate. Reaction R01325 (acnB, acnA), as in step 2 of module M00009.
3) cis-Aconitate <=> Isocitrate. Reaction R01900 (acnB, acnA), as in step 2 of module M00009.
4) Isocitrate <=> Glyoxylate. Isocitrate <=> Succinate + Glyoxylate (R00479, EC 4.1.3.1). Catalysed by isocitrate/methylisocitrate lyase: aceA (TAN611_4419).
5) Acetyl-CoA + Glyoxylate <=> (S)-Malate. (S)-Malate + CoA <=> Acetyl-CoA + H2O + Glyoxylate (R00472, EC 2.3.3.9). Catalysed by malate synthase: aceB (TAN611_4420).
6) (S)-Malate <=> Oxaloacetate. Reaction R00342 (mdh), as in step 10 of module M00009.

Pyrimidine deoxyribonucleotide biosynthesis, UDP => dTTP (module M00938, complete in this genome):
1) UDP <=> dUDP. Reaction R02018 (nrdA, nrdE, nrdB, nrdF), as in step 7 of module M00053.
2) dUDP <=> dUTP. Reaction R02331 (ndk), as in step 8 of module M00053.
3) dUTP <=> dUMP. dUTP + H2O <=> dUMP + Diphosphate (R02100, EC 3.6.1.23). Catalysed by dUTP diphosphatase: dut (TAN611_4715).
4) dUMP <=> dTMP. dUMP + 5,10-Methylenetetrahydrofolate <=> Dihydrofolate + dTMP (R02101, EC 2.1.1.45). Catalysed by thymidylate synthase: thyA (TAN611_3776).
5) dTMP <=> dTDP. ATP + dTMP <=> ADP + dTDP (R02094, EC 2.7.4.9). Catalysed by dTMP kinase: tmk (TAN611_1991).
6) dTDP <=> dTTP. ATP + dTDP <=> ADP + dTTP (R02093, EC 2.7.4.6). Catalysed by nucleoside-diphosphate kinase: ndk.

Betaine degradation, bacteria, betaine => pyruvate (module M00975, complete in this genome):
1) Betaine <=> N,N-Dimethylglycine. Betaine + NADH + H+ + Oxygen <=> N,N-Dimethylglycine + NAD+ + Formaldehyde + H2O (R13016, EC 1.14.13.251). Catalysed by glycine betaine monooxygenase B: TAN611_3226.
2) N,N-Dimethylglycine <=> Sarcosine. N,N-Dimethylglycine + 2 Oxidized ferredoxin + H2O <=> Sarcosine + Formaldehyde + 2 Reduced ferredoxin + 2 H+ (R13028, EC 1.5.7.3). Catalysed by N,N-dimethylglycine/sarcosine dehydrogenase: stcD (TAN611_3231); N,N-dimethylglycine/sarcosine dehydrogenase ferredoxin subunit: TAN611_3230; N,N-dimethylglycine/sarcosine catabolism electron transfer flavoprotein subunit alpha: TAN611_3229; N,N-dimethylglycine/sarcosine catabolism electron transfer flavoprotein subunit beta: TAN611_3228.
3) Sarcosine <=> Glycine. Sarcosine + H2O + Oxygen <=> Glycine + Formaldehyde + Hydrogen peroxide (R00610, EC 1.5.3.1). Catalysed by sarcosine oxidase, subunit alpha: soxA (TAN611_3246); sarcosine oxidase, subunit beta: soxB (TAN611_3244); sarcosine oxidase, subunit delta: TAN611_3245; sarcosine oxidase, subunit gamma: TAN611_3247. Alternatively: Sarcosine + Tetrahydrofolate + Oxygen <=> Glycine + 5,10-Methylenetetrahydrofolate + Hydrogen peroxide (R12967, EC 1.5.3.24). Catalysed by sarcosine oxidase, subunit alpha: soxA; sarcosine oxidase, subunit beta: soxB; sarcosine oxidase, subunit delta: TAN611_3245; sarcosine oxidase, subunit gamma: TAN611_3247. Alternatively: Sarcosine + 2 Oxidized ferredoxin + H2O <=> Glycine + Formaldehyde + 2 Reduced ferredoxin + 2 H+ (R13029, EC 1.5.7.3). Catalysed by N,N-dimethylglycine/sarcosine dehydrogenase: stcD; N,N-dimethylglycine/sarcosine dehydrogenase ferredoxin subunit: TAN611_3230; N,N-dimethylglycine/sarcosine catabolism electron transfer flavoprotein subunit alpha: TAN611_3229; N,N-dimethylglycine/sarcosine catabolism electron transfer flavoprotein subunit beta: TAN611_3228.
4) Glycine <=> L-Serine. 5,10-Methylenetetrahydrofolate + Glycine + H2O <=> Tetrahydrofolate + L-Serine (R00945, EC 2.1.2.1). Catalysed by glycine hydroxymethyltransferase: glyA (TAN611_3243), glyA (TAN611_3609).
5) L-Serine <=> Pyruvate. Reaction R00220.

Ornithine biosynthesis, glutamate => ornithine (module M00028, complete in this genome):
1) L-Glutamate <=> N-Acetyl-L-glutamate. Acetyl-CoA + L-Glutamate <=> CoA + N-Acetyl-L-glutamate (R00259, EC 2.3.1.1). Catalysed by amino-acid N-acetyltransferase: argA (TAN611_3767).
2) N-Acetyl-L-glutamate <=> N-Acetyl-L-glutamate 5-phosphate. ATP + N-Acetyl-L-glutamate <=> ADP + N-Acetyl-L-glutamate 5-phosphate (R02649, EC 2.7.2.8). Catalysed by acetylglutamate kinase: argB (TAN611_4650).
3) N-Acetyl-L-glutamate 5-phosphate <=> N-Acetyl-L-glutamate 5-semialdehyde. N-Acetyl-L-glutamate 5-semialdehyde + Orthophosphate + NADP+ <=> N-Acetyl-L-glutamate 5-phosphate + NADPH + H+ (R03443, EC 1.2.1.38). Catalysed by N-acetyl-gamma-glutamyl-phosphate reductase: argC (TAN611_4651).
4) N-Acetyl-L-glutamate 5-semialdehyde <=> N-Acetylornithine. N-Acetylornithine + 2-Oxoglutarate <=> N-Acetyl-L-glutamate 5-semialdehyde + L-Glutamate (R02283, EC 2.6.1.11). Catalysed by acetylornithine/N-succinyldiaminopimelate aminotransferase: argD.
5) N-Acetylornithine <=> L-Ornithine. N-Acetylornithine + H2O <=> Acetate + L-Ornithine (R00669, EC 3.5.1.16). Catalysed by acetylornithine deacetylase: TAN611_0593.

Guanine ribonucleotide biosynthesis, IMP => GDP,GTP (module M00050, complete in this genome):
1) IMP <=> Xanthosine 5'-phosphate. IMP + NAD+ + H2O <=> Xanthosine 5'-phosphate + NADH + H+ (R01130, EC 1.1.1.205). Catalysed by IMP dehydrogenase: guaB (TAN611_3573).
2) Xanthosine 5'-phosphate <=> GMP. ATP + Xanthosine 5'-phosphate + Ammonia <=> AMP + Diphosphate + GMP (R01230, EC 6.3.5.2). Catalysed by GMP synthase (glutamine-hydrolysing): guaA (TAN611_3572), guaA (TAN611_4234). Alternatively: ATP + Xanthosine 5'-phosphate + L-Glutamine + H2O <=> AMP + Diphosphate + GMP + L-Glutamate (R01231, EC 6.3.5.2). Catalysed by GMP synthase (glutamine-hydrolysing): guaA.
3) GMP <=> GDP. ATP + GMP <=> ADP + GDP (R00332, EC 2.7.4.8). Catalysed by guanylate kinase: gmk (TAN611_4746).
4) GDP <=> GTP. ATP + GDP <=> ADP + GTP (R00330, EC 2.7.4.6). Catalysed by nucleoside-diphosphate kinase: ndk.

Pyrimidine ribonucleotide biosynthesis, UMP => UDP/UTP,CDP/CTP (module M00052, complete in this genome):
1) UMP <=> UDP. ATP + UMP <=> ADP + UDP (R00158, EC 2.7.4.22). Catalysed by uridylate kinase: pyrH (TAN611_3742).
2) UDP <=> UTP. ATP + UDP <=> ADP + UTP (R00156, EC 2.7.4.6). Catalysed by nucleoside-diphosphate kinase: ndk.
3) UTP <=> CTP. ATP + UTP + Ammonia <=> ADP + Orthophosphate + CTP (R00571, EC 6.3.4.2). Catalysed by CTP synthase: pyrG (TAN611_0820). Alternatively: ATP + UTP + L-Glutamine + H2O <=> ADP + Orthophosphate + CTP + L-Glutamate (R00573, EC 6.3.4.2). Catalysed by CTP synthase: pyrG.
4) CTP <=> CDP. ATP + CDP <=> ADP + CTP (R00570, EC 2.7.4.6). Catalysed by nucleoside-diphosphate kinase: ndk.

GABA biosynthesis, prokaryotes, putrescine => GABA (module M00136, complete in this genome):
1) Putrescine <=> gamma-L-Glutamylputrescine. ATP + L-Glutamate + Putrescine <=> ADP + Orthophosphate + gamma-L-Glutamylputrescine (R07414, EC 6.3.1.11). Catalysed by gamma-glutamylputrescine synthase: puuA (TAN611_0607), puuA (TAN611_2055).
2) gamma-L-Glutamylputrescine <=> gamma-Glutamyl-gamma-aminobutyraldehyde. gamma-L-Glutamylputrescine + H2O + Oxygen <=> gamma-Glutamyl-gamma-aminobutyraldehyde + Ammonia + Hydrogen peroxide (R07415, EC 1.4.3.-). Catalysed by gamma-glutamylputrescine oxidase: TAN611_0625, puuB (TAN611_2050).
3) gamma-Glutamyl-gamma-aminobutyraldehyde <=> 4-(L-gamma-Glutamylamino)butanoate. gamma-Glutamyl-gamma-aminobutyraldehyde + NAD+ + H2O <=> 4-(L-gamma-Glutamylamino)butanoate + NADH + H+ (R07417, EC 1.2.1.99). Catalysed by 4-(gamma-glutamylamino)butanal dehydrogenase: puuC (TAN611_0595), puuC (TAN611_2051). Alternatively: gamma-Glutamyl-gamma-aminobutyraldehyde + NADP+ + H2O <=> 4-(L-gamma-Glutamylamino)butanoate + NADPH + H+ (R07418, EC 1.2.1.99). Catalysed by 4-(gamma-glutamylamino)butanal dehydrogenase: puuC.
